Pathway: Fatty acid metabolism - Streptococcus didelphis
KEGG pathway sdid01212
Organism: Streptococcus didelphis (Prokaryotes > Bacteria > Bacilli > Streptococcus)
The steps and any description are KEGG's general ones. This genome's genes are matched to them by orthology.
Only part of this genome's gene assignments is listed here.
Class: Pathway map

## Reactions
Acetoacetyl-[acp] => (3R)-3-Hydroxybutanoyl-[acyl-carrier protein]. (3R)-3-Hydroxybutanoyl-[acyl-carrier protein] + NADP+ <=> Acetoacetyl-[acp] + NADPH + H+ (R04533, EC 1.1.1.100). Catalysed by 3-oxoacyl-[acyl-carrier protein] reductase: fabG (N1495_08390).
(3R)-3-Hydroxybutanoyl-[acyl-carrier protein] => But-2-enoyl-[acyl-carrier protein]. (3R)-3-Hydroxybutanoyl-[acyl-carrier protein] <=> But-2-enoyl-[acyl-carrier protein] + H2O (R04428, EC 4.2.1.59). Catalysed by 3-hydroxyacyl-[acyl-carrier-protein] dehydratase: fabZ (N1495_08375).
3-Oxohexanoyl-[acp] => (3R)-3-Hydroxyhexanoyl-[acyl-carrier protein]. (3R)-3-Hydroxyhexanoyl-[acyl-carrier protein] + NADP+ <=> 3-Oxohexanoyl-[acp] + NADPH + H+ (R04953, EC 1.1.1.100). Catalysed by 3-oxoacyl-[acyl-carrier protein] reductase: fabG.
(3R)-3-Hydroxyhexanoyl-[acyl-carrier protein] => trans-Hex-2-enoyl-[acp]. (3R)-3-Hydroxyhexanoyl-[acyl-carrier protein] <=> trans-Hex-2-enoyl-[acp] + H2O (R04954, EC 4.2.1.59). Catalysed by 3-hydroxyacyl-[acyl-carrier-protein] dehydratase: fabZ.
3-Oxooctanoyl-[acp] => (3R)-3-Hydroxyoctanoyl-[acyl-carrier protein]. (3R)-3-Hydroxyoctanoyl-[acyl-carrier protein] + NADP+ <=> 3-Oxooctanoyl-[acp] + NADPH + H+ (R04536, EC 1.1.1.100). Catalysed by 3-oxoacyl-[acyl-carrier protein] reductase: fabG.
(3R)-3-Hydroxyoctanoyl-[acyl-carrier protein] => trans-Oct-2-enoyl-[acp]. (3R)-3-Hydroxyoctanoyl-[acyl-carrier protein] <=> trans-Oct-2-enoyl-[acp] + H2O (R04537, EC 4.2.1.59). Catalysed by 3-hydroxyacyl-[acyl-carrier-protein] dehydratase: fabZ.
3-Oxodecanoyl-[acp] => (3R)-3-Hydroxydecanoyl-[acyl-carrier protein]. (3R)-3-Hydroxydecanoyl-[acyl-carrier protein] + NADP+ <=> 3-Oxodecanoyl-[acp] + NADPH (R04534, EC 1.1.1.100). Catalysed by 3-oxoacyl-[acyl-carrier protein] reductase: fabG.
(3R)-3-Hydroxydecanoyl-[acyl-carrier protein] => trans-Dec-2-enoyl-[acp]. (3R)-3-Hydroxydecanoyl-[acyl-carrier protein] <=> trans-Dec-2-enoyl-[acp] + H2O (R04535, EC 4.2.1.59). Catalysed by 3-hydroxyacyl-[acyl-carrier-protein] dehydratase: fabZ.
3-Oxododecanoyl-[acp] => (3R)-3-Hydroxydodecanoyl-[acyl-carrier protein]. (3R)-3-Hydroxydodecanoyl-[acyl-carrier protein] + NADP+ <=> 3-Oxododecanoyl-[acp] + NADPH + H+ (R04964, EC 1.1.1.100). Catalysed by 3-oxoacyl-[acyl-carrier protein] reductase: fabG.
(3R)-3-Hydroxydodecanoyl-[acyl-carrier protein] => trans-Dodec-2-enoyl-[acp]. (3R)-3-Hydroxydodecanoyl-[acyl-carrier protein] <=> trans-Dodec-2-enoyl-[acp] + H2O (R04965, EC 4.2.1.59). Catalysed by 3-hydroxyacyl-[acyl-carrier-protein] dehydratase: fabZ.
3-Oxotetradecanoyl-[acp] => (3R)-3-Hydroxytetradecanoyl-[acyl-carrier protein]. (3R)-3-Hydroxytetradecanoyl-[acyl-carrier protein] + NADP+ <=> 3-Oxotetradecanoyl-[acp] + NADPH + H+ (R04566, EC 1.1.1.100). Catalysed by 3-oxoacyl-[acyl-carrier protein] reductase: fabG.
(3R)-3-Hydroxytetradecanoyl-[acyl-carrier protein] => trans-Tetradec-2-enoyl-[acp]. (3R)-3-Hydroxytetradecanoyl-[acyl-carrier protein] <=> trans-Tetradec-2-enoyl-[acp] + H2O (R04568, EC 4.2.1.59). Catalysed by 3-hydroxyacyl-[acyl-carrier-protein] dehydratase: fabZ.
3-Oxohexadecanoyl-[acp] => (3R)-3-Hydroxypalmitoyl-[acyl-carrier protein]. (3R)-3-Hydroxypalmitoyl-[acyl-carrier protein] + NADP+ <=> 3-Oxohexadecanoyl-[acp] + NADPH + H+ (R04543, EC 1.1.1.100). Catalysed by 3-oxoacyl-[acyl-carrier protein] reductase: fabG.
(3R)-3-Hydroxypalmitoyl-[acyl-carrier protein] => trans-Hexadec-2-enoyl-[acp]. (3R)-3-Hydroxypalmitoyl-[acyl-carrier protein] <=> trans-Hexadec-2-enoyl-[acp] + H2O (R04544, EC 4.2.1.59). Catalysed by 3-hydroxyacyl-[acyl-carrier-protein] dehydratase: fabZ.
Acetyl-CoA => Malonyl-CoA. ATP + Acetyl-CoA + HCO3- <=> ADP + Orthophosphate + Malonyl-CoA (R00742, EC 6.4.1.2). Catalysed by acetyl-CoA carboxylase, biotin carboxylase subunit: accC (N1495_08370); acetyl-CoA carboxylase carboxyl transferase subunit alpha: N1495_08360; acetyl-CoA carboxylase biotin carboxyl carrier protein: accB (N1495_08380).
Malonyl-CoA => Malonyl-[acyl-carrier protein]. Malonyl-CoA + Acyl-carrier protein <=> CoA + Malonyl-[acyl-carrier protein] (R01626, EC 2.3.1.39). Catalysed by [acyl-carrier-protein] S-malonyltransferase: fabD (N1495_08395).
3-Oxostearoyl-[acp] => (3R)-3-Hydroxyoctadecanoyl-[acyl-carrier protein]. 3-Oxostearoyl-[acp] + NADPH + H+ <=> (3R)-3-Hydroxyoctadecanoyl-[acyl-carrier protein] + NADP+ (R07763, EC 1.1.1.100). Catalysed by 3-oxoacyl-[acyl-carrier protein] reductase: fabG.
(3R)-3-Hydroxyoctadecanoyl-[acyl-carrier protein] => (2E)-Octadecenoyl-[acp]. (3R)-3-Hydroxyoctadecanoyl-[acyl-carrier protein] <=> (2E)-Octadecenoyl-[acp] + H2O (R07764, EC 2.3.1.-, 4.2.1.-). Catalysed by 3-hydroxyacyl-[acyl-carrier-protein] dehydratase: fabZ.
